Reactions with no subsystem in Intestinibacter bartlettii (part 1 of 3)
Subsystem of Clostridium_bartlettii (ChildrenGutMicrobialGEMs), a genome-scale metabolic model of Intestinibacter bartlettii. It holds 479 reactions.

- H2O + 2-Acyl-sn-glycero-3-phosphoglycerol octadec-11-enoyl <=> H+ + octadecenoate + Glycerophosphoglycerol in the cyrosol. Lysophospholipase L2 (2-acylglycerophosphoglycerol, n-C18:1) (EC 3.1.1.5), no gene assigned.
- H2O + 1-Acyl-sn-glycero-3-phosphoglycerol hexadec-9-enoyl <=> H+ + Glycerophosphoglycerol + hexadecenoate in the cyrosol. Lysophospholipase L1 (2-acylglycerophosphoglycerol, n-C16:1) (periplasm) (EC 3.1.1.5), no gene assigned.
- H2O + 1-Acyl-sn-glycero-3-phosphoglycerol octadec-11-enoyl <=> H+ + octadecenoate + Glycerophosphoglycerol in the cyrosol. Lysophospholipase L1 (2-acylglycerophosphoglycerol, n-C18:1) (periplasm) (EC 3.1.1.5), no gene assigned.
- H2O + 1-Acyl-sn-glycero-3-phosphoglycerol tetradec-7-enoyl <=> H+ + Glycerophosphoglycerol + tetradecenoate in the cyrosol. Lysophospholipase L1 (2-acylglycerophosphoglycerol, n-C14:1) (periplasm) (EC 3.1.1.5), no gene assigned.
- H2O + Glycerophosphoglycerol <=> Glycerol-3-phosphate + Glycerol in the cyrosol. Glycerophosphodiester phosphodiesterase (Glycerophosphoglycerol) (EC 3.1.4.46), no gene assigned.
- H2O + 1-hexadec-9-enoyl-sn-glycerol 3-phosphate <=> H+ + hexadecenoate + Glycerol-3-phosphate in the cyrosol. Lysophospholipase L1 (2-acylglycerophosphotidate, n-C16:1) (periplasm) (EC 3.1.1.5), no gene assigned.
- H2O + 2-octadec-11-enoyl-sn-glycerol 3-phosphate <=> H+ + octadecenoate + Glycerol-3-phosphate in the cyrosol. Lysophospholipase L2 (2-acylglycerophosphotidate, n-C18:1) (EC 3.1.1.5), no gene assigned.
- Glycerol-3-phosphate + CDP-1,2-diisoheptadecanoylglycerol <=> CMP + Diisoheptadecanoylphosphatidylglycerophosphate in the cyrosol. isoheptadecanoyl-CDPdiacylglycerol:sn-glycerol-3-phosphate 3-phosphatidyltransferase (EC 2.7.8.5), no gene assigned.
- H2O + Diisoheptadecanoylphosphatidylglycerophosphate => H+ + Phosphate + Diisoheptadecanoylphosphatidylglycerol in the cyrosol. isoheptadecanoyl-Phosphatidylglycerophosphate phosphohydrolase (EC 3.1.3.27), encoded by unknown gene.
- 2 Diisoheptadecanoylphosphatidylglycerol <=> Glycerol + Isoheptadecanoylcardiolipin (B. subtilis) in the cyrosol. isoheptadecanoyl-cardiolipin synthase, no gene assigned.
- 2 Diisopentadecanoylphosphatidylglycerol <=> Isopentadecanoylcardiolipin (B. subtilis) + Glycerol in the cyrosol. isopentadecanoyl-cardiolipin synthase, no gene assigned.
- 2 Phosphatidylglycerol dihexadecanoyl <=> Glycerol + Palmitoylcardiolipin (B. subtilis) in the cyrosol. palmitoyl-cardiolipin synthase, no gene assigned.
- 2 Dianteisoheptadecanoylphosphatidylglycerol <=> Glycerol + Anteisoheptadecanoylcardiolipin (B. subtilis) in the cyrosol. anteisoheptadecanoyl-cardiolipin synthase, no gene assigned.
- 2 Dianteisopentadecanoylphosphatidylglycerol <=> Glycerol + Anteisopentadecanoylcardiolipin (B. subtilis) in the cyrosol. anteisopentadecanoyl-cardiolipin synthase, no gene assigned.
- Glycerol [cyrosol] <=> Glycerol [extracellular]. glycerol transport in/out via diffusion reversible, no gene assigned.
- 2 Phosphatidylglycerol ditetradecanoyl <=> Glycerol + Myristoylcardiolipin (B. subtilis) in the cyrosol. myristoyl-cardiolipin synthase, no gene assigned.
- 2 Diisohexadecanoylphosphatidylglycerol <=> Glycerol + Isohexadecanoylcardiolipin (B. subtilis) in the cyrosol. isohexadecanoyl-cardiolipin synthase, no gene assigned.
- 2 Diisotetradecanoylphosphatidylglycerol <=> Glycerol + Isotetradecanoylcardiolipin (B. subtilis) in the cyrosol. isotetradecanoyl-cardiolipin synthase, no gene assigned.
- 2 Phosphatidylglycerol dioctadecanoyl <=> Glycerol + Stearoylcardiolipin (B. subtilis) in the cyrosol. stearoyl-cardiolipin synthase, no gene assigned.
- 0.186842 L-Threonine + 0.409331 Glycine + 41.2914 ATP + 0.00774987 dCTP + 0.00793966 CoA + 0.193398 L-Arginine + 37.16 H2O + 0.113498 L-Methionine + 0.267561 L-Alanine + 0.00793966 Pyridoxal phosphate + 0.0424026 GTP + 0.00793966 ACP + 0.00793966 fe3 + 0.00793966 NAD + 0.00793966 NADP + 0.00793966 Riboflavin + 0.261005 L-Glutamate + 0.00774987 dGTP + 0.148326 L-Aspartate + 0.00793966 Siroheme + 0.00793966 Fe2+ + 0.0261242 CTP + 0.161028 L-Proline + 0.00180606 Bactoprenyl diphosphate + 0.00180606 Peptidoglycan polymer (n subunits) + 0.056954 L-Cysteine + 0.261005 L-Glutamine + 0.0191294 dATP + 0.00793966 GSH + 0.00793966 2-Demethylmenaquinone 8 + 0.0191294 TTP + 0.00793966 Menaquinone 8 + 0.11104 L-Tyrosine + 0.00793966 Tetrahydrofolate + 0.00793966 K+ + 0.00793966 Ubiquinone-8 + 0.00793966 S-Adenosyl-L-methionine + Protein biosynthesis + 0.00793966 5-Methyltetrahydrofolate + 0.00793966 10-Formyltetrahydrofolate + DNA replication + 0.00793966 Co2+ + 0.148326 L-Asparagine + 0.00858713 Isoheptadecanoylcardiolipin (B. subtilis) + 0.00858713 Diisoheptadecanoylphosphatidylglycerol + 0.0282247 UTP + 0.00793966 FAD + 0.00858713 Dianteisoheptadecanoylphosphatidylglycerol + 0.00858713 Anteisoheptadecanoylcardiolipin (B. subtilis) + 0.34746 L-Leucine + 0.216753 L-Serine + 0.00793966 TPP + RNA transcription + 0.307716 L-Valine + 0.176189 L-Phenylalanine + 0.0819482 L-Histidine + 0.00793966 Cl- + 0.00793966 Zn2+ + 0.323695 L-Lysine + 0.270429 L-Isoleucine + 0.00793966 Sulfate + 0.0544956 L-Tryptophan + 0.00793966 Cu2+ + 0.00858713 Stearoylcardiolipin (B. subtilis) + 0.00858713 Phosphatidylglycerol dioctadecanoyl + 0.00793966 Mg + 0.00180606 Stearoyllipoteichoic acid (n=24), linked, glucose substituted + 0.00858713 Diisoheptadecanoylphosphatidylethanolamine + 0.00180606 Anteisoheptadecanoyllipoteichoic acid (n=24), linked, unsubstituted + 0.00858713 Dianteisoheptadecanoylphosphatidylethanolamine + 0.00180606 Isoheptadecanoyllipoteichoic acid (n=24), linked, glucose substituted + 0.00180606 glycerol teichoic acid (n=45), linked, glucose substituted + 0.00180606 Isoheptadecanoyllipoteichoic acid (n=24), linked, D-alanine substituted + 0.00793966 Spermidine + 0.00793966 Mn2+ + 0.00180606 Anteisoheptadecanoyllipoteichoic acid (n=24), linked, glucose substituted + 0.00793966 Putrescine + 0.00180606 Anteisoheptadecanoyllipoteichoic acid (n=24), linked, D-alanine substituted + 0.00180606 Stearoyllipoteichoic acid (n=24), linked, D-alanine substituted + 0.00180606 Isoheptadecanoyllipoteichoic acid (n=24), linked, N-acetyl-D-glucosamine + 0.00793966 Ca2+ + 0.00180606 Stearoyllipoteichoic acid (n=24), linked, N-acetyl-D-glucosamine + 0.00180606 Stearoyllipoteichoic acid (n=24), linked, unsubstituted + 0.00180606 tcam + 0.00793966 Calomide + 0.00180606 glycerol teichoic acid (n=45), linked, D-ala substituted + 0.00180606 Anteisoheptadecanoyllipoteichoic acid (n=24), linked, N-acetyl-D-glucosamine + 0.00858713 phosphatidylethanolamine dioctadecanoyl + 0.00180606 glycerol teichoic acid (n=45), linked, unsubstituted + 0.00793966 Heme + 0.00180606 Isoheptadecanoyllipoteichoic acid (n=24), linked, unsubstituted => 41.257 H+ + 41.257 ADP + 41.2491 Phosphate + 0.184905 PPi + 0.00722423 Peptidoglycan polymer (n-1 subunits) + 0.00793966 Dimethylbenzimidazole + 0.00793966 apo-ACP + 0.00793966 Cobinamide + Biomass in the cyrosol. GramPositiveBiomass auto biomass, no gene assigned.
- Peptidoglycan polymer (n-1 subunits) + Undecaprenyl-diphospho-N-acetylmuramoyl--N-acetylglucosamine-L-ala-D-glu-meso-2-6-diaminopimeloyl-D-ala-D-ala <=> Bactoprenyl diphosphate + Peptidoglycan polymer (n subunits) in the cyrosol. Peptidoglycan subunit synthesis, no gene assigned.
- Peptidoglycan polymer (n-1 subunits) + Prenol-45n teichoic acid-alanine substituted => Undecaprenylphosphate + glycerol teichoic acid (n=45), linked, D-ala substituted in the cyrosol. Teichoic acid (D-alanine substituted) export (EC 3.6.3.40), encoded by unknown gene.
- UDP-N-acetylglucosamine + Undecaprenylphosphate => UMP + Undecaprenyl diphospho N-acetyl-glucosamine in the cyrosol. UDP-N-acetylglucosamine:undecaprenylphosphate N-acetylglucosamine -1-phosphate transferase (EC 2.7.8.33), encoded by unknown gene.
- UDP-N-acetyl-D-mannosamine + Undecaprenyl diphospho N-acetyl-glucosamine => UDP + N-Acetyl-beta-D-mannosaminyl-1,4-N-acetyl-D- glucosaminyldiphosphoundecaprenol in the cyrosol. UDP-N-acetyl-D-mannosamine:N-acetyl-beta-D- (EC 2.4.1.187), encoded by unknown gene.
- 45 CDPglycerol + N-Acetyl-beta-D-mannosaminyl-1,4-N-acetyl-D- glucosaminyldiphosphoundecaprenol => 45 CMP + Prenol-45n teichoic acid in the cyrosol. CDP-glycerol:poly(glycerophosphate) glycerophosphotransferase (EC 2.7.8.12), encoded by unknown gene.
- 45 UDP-glucose + Prenol-45n teichoic acid => 45 UDP + Prenol-45n teichoic acid-glucose substituted in the cyrosol. Poly(glycerol-phosphate) alpha-glucosyltransferase (EC 2.4.1.52), encoded by unknown gene.
- Peptidoglycan polymer (n-1 subunits) + Prenol-45n teichoic acid-glucose substituted => Undecaprenylphosphate + glycerol teichoic acid (n=45), linked, glucose substituted in the cyrosol. Teichoic acid (glucose substituted) export (EC 3.6.3.40), encoded by unknown gene.
- Peptidoglycan polymer (n-1 subunits) + Prenol-45n teichoic acid => Undecaprenylphosphate + glycerol teichoic acid (n=45), linked, unsubstituted in the cyrosol. Teichoic acid (unsubstituted) export (EC 3.6.3.40), encoded by unknown gene.
- 45 ATP + 45 D-Alanine + Prenol-45n teichoic acid => 45 PPi + 45 AMP + Prenol-45n teichoic acid-alanine substituted in the cyrosol. D-alanine-poly(phosphoribitol) ligase (EC 6.1.1.13), encoded by unknown gene.
- fa12coa + Glycerol-3-phosphate => 1-anteisoheptadecanoyl-sn-glycerol 3-phosphate + CoA in the cyrosol. anteisoheptadecanoyl-glycerol-3-phosphate O-acyltransferase (EC 2.3.1.15), no gene assigned.
- 1-anteisoheptadecanoyl-sn-glycerol 3-phosphate + fa12coa => 1,2-dianteisoheptadecanoyl-sn-glycerol 3-phosphate + CoA in the cyrosol. anteisoheptadecanoyl-1-acylglycerol-3-phosphate O-acyltransferase (EC 2.3.1.51), no gene assigned.
- 1,2-dianteisoheptadecanoyl-sn-glycerol 3-phosphate + CTP <=> PPi + CDP-1,2-dianteisoheptadecanoylglycerol in the cyrosol. anteisoheptadecanoyl-phosphatidate cytidylyltransferase (EC 2.7.7.41), no gene assigned.
- Glycerol-3-phosphate + CDP-1,2-dianteisoheptadecanoylglycerol <=> CMP + Dianteisoheptadecanoylphosphatidylglycerophosphate in the cyrosol. anteisoheptadecanoyl-CDPdiacylglycerol:sn-glycerol-3-phosphate 3-phosphatidyltransferase (EC 2.7.8.5), no gene assigned.
- H2O + Dianteisoheptadecanoylphosphatidylglycerophosphate => H+ + Phosphate + Dianteisoheptadecanoylphosphatidylglycerol in the cyrosol. anteisoheptadecanoyl-Phosphatidylglycerophosphate phosphohydrolase (EC 3.1.3.27), encoded by unknown gene.
- CDP-1,2-dianteisoheptadecanoylglycerol + L-Serine => H+ + CMP + Dianteisoheptadecanoylphosphatidylserine in the cyrosol. anteisoheptadecanoyl-CDPdiacylglycerol-serine O-phosphatidyltransferase (EC 2.7.8.8), encoded by unknown gene.
- 2 H+ + Dianteisoheptadecanoylphosphatidylserine => CO2 + Dianteisoheptadecanoylphosphatidylethanolamine in the cyrosol. anteisoheptadecanoyl-phosphatidylserine decarboxylase (EC 4.1.1.65), encoded by unknown gene.
- ATP + 1,2-Dianteisoheptadecanoyl-sn-glycerol <=> ADP + 1,2-dianteisoheptadecanoyl-sn-glycerol 3-phosphate in the cyrosol. anteisoheptadecanoyl-Diacylglycerol kinase (EC 2.7.1.107), no gene assigned.
- H2O + 2-octadecanoyl-sn-glycerol 3-phosphate <=> H+ + Glycerol-3-phosphate + ocdca in the cyrosol. Lysophospholipase L2 (2-acylglycerophosphotidate, n-C18:0) (EC 3.1.1.5), no gene assigned.
- Glycerol-3-phosphate + Myristoyl-CoA => CoA + 1-tetradecanoyl-sn-glycerol 3-phosphate in the cyrosol. myristoyl-glycerol-3-phosphate O-acyltransferase (EC 2.3.1.15), no gene assigned.
- 1-tetradecanoyl-sn-glycerol 3-phosphate + Myristoyl-CoA => CoA + 1,2-ditetradecanoyl-sn-glycerol 3-phosphate in the cyrosol. myristoyl-1-acylglycerol-3-phosphate O-acyltransferase (EC 2.3.1.51), no gene assigned.
- ATP + 1,2-Diacyl-sn-glycerol ditetradecanoyl <=> ADP + 1,2-ditetradecanoyl-sn-glycerol 3-phosphate in the cyrosol. diacylglycerol kinase (n-C14:0) (EC 2.7.1.107), no gene assigned.
- CTP + 1,2-ditetradecanoyl-sn-glycerol 3-phosphate <=> PPi + CDP-1,2-ditetradecanoylglycerol in the cyrosol. CDP-diacylglycerol synthetase (n-C14:0) (EC 2.7.7.41), no gene assigned.
- Glycerol-3-phosphate + CDP-1,2-ditetradecanoylglycerol <=> CMP + Phosphatidylglycerophosphate ditetradecanoyl in the cyrosol. Phosphatidylglycerol synthase (n-C14:0) (EC 2.7.8.5), no gene assigned.
- H2O + 1-tetradecanoyl-sn-glycerol 3-phosphate <=> H+ + Glycerol-3-phosphate + Myristic acid in the cyrosol. Lysophospholipase L1 (2-acylglycerophosphotidate, n-C14:0) (periplasm) (EC 3.1.1.5), no gene assigned.
- Glycerol-3-phosphate + Palmitoyl-ACP => ACP + 1-hexadecanoyl-sn-glycerol 3-phosphate in the cyrosol. glycerol-3-phosphate acyltransferase (C16:0) (EC 2.3.1.15), no gene assigned.
- ACP + Isobutyryl-CoA <=> CoA + isobutyryl-ACP in the cyrosol. 2-methylpropionyl-CoA:[acyl-carrier-protein] transferase (EC 2.3.1.0), no gene assigned.
- H+ + isobutyryl-ACP + Malonyl-acyl-carrierprotein- => CO2 + ACP + 4-methyl-3-oxo-pentanoyl-ACP in the cyrosol. 2-methylpropionyl-ACP:malonyl-[acyl-carrier-protein] C-acyltransferase (decarboxylating) (EC 2.3.1.0), no gene assigned.
- CoA + hexadecanoyl-acp <=> ACP + Palmitoyl-CoA in the cyrosol. hexadecanoyl-ACP:[acyl-carrier-protein] transferase (EC 2.3.1.2), no gene assigned.
- Palmitoyl-CoA + 1-hexadecanoyl-sn-glycerol 3-phosphate => CoA + 1,2-dihexadecanoyl-sn-glycerol 3-phosphate in the cyrosol. palmitoyl-1-acylglycerol-3-phosphate O-acyltransferase (EC 2.3.1.51), no gene assigned.
- ATP + 1,2-Diacyl-sn-glycerol dihexadecanoyl <=> ADP + 1,2-dihexadecanoyl-sn-glycerol 3-phosphate in the cyrosol. diacylglycerol kinase (n-C16:0) (EC 2.7.1.107), no gene assigned.
- 1,2-dihexadecanoyl-sn-glycerol 3-phosphate + CTP <=> PPi + CDP-1,2-dihexadecanoylglycerol in the cyrosol. CDP-diacylglycerol synthetase (n-C16:0) (EC 2.7.7.41), no gene assigned.
- Glycerol-3-phosphate + CDP-1,2-dihexadecanoylglycerol <=> CMP + Phosphatidylglycerophosphate dihexadecanoyl in the cyrosol. Phosphatidylglycerol synthase (n-C16:0) (EC 2.7.8.5), no gene assigned.
- Glycerol-3-phosphate + Palmitoyl-CoA => CoA + 1-hexadecanoyl-sn-glycerol 3-phosphate in the cyrosol. palmitoyl-glycerol-3-phosphate O-acyltransferase (EC 2.3.1.15), no gene assigned.
- H2O + 1-hexadecanoyl-sn-glycerol 3-phosphate <=> H+ + Glycerol-3-phosphate + Palmitate in the cyrosol. Lysophospholipase L1 (2-acylglycerophosphotidate, n-C16:0) (periplasm) (EC 3.1.1.5), no gene assigned.
- Glycerol-3-phosphate + fa4coa => CoA + 1-anteisopentadecanoyl-sn-glycerol 3-phosphate in the cyrosol. anteisopentadecanoyl-glycerol-3-phosphate O-acyltransferase (EC 2.3.1.15), no gene assigned.
- fa4coa + 1-anteisopentadecanoyl-sn-glycerol 3-phosphate => CoA + 1,2-dianteisopentadecanoyl-sn-glycerol 3-phosphate in the cyrosol. anteisopentadecanoyl-1-acylglycerol-3-phosphate O-acyltransferase (EC 2.3.1.51), no gene assigned.
- ATP + 1,2-Dianteisopentadecanoyl-sn-glycerol <=> ADP + 1,2-dianteisopentadecanoyl-sn-glycerol 3-phosphate in the cyrosol. anteisopentadecanoyl-Diacylglycerol kinase (EC 2.7.1.107), no gene assigned.
- CTP + 1,2-dianteisopentadecanoyl-sn-glycerol 3-phosphate <=> PPi + CDP-1,2-dianteisopentadecanoylglycerol in the cyrosol. anteisopentadecanoyl-phosphatidate cytidylyltransferase (EC 2.7.7.41), no gene assigned.
- Glycerol-3-phosphate + CDP-1,2-dianteisopentadecanoylglycerol <=> CMP + Dianteisopentadecanoylphosphatidylglycerophosphate in the cyrosol. anteisopentadecanoyl-CDPdiacylglycerol:sn-glycerol-3-phosphate 3-phosphatidyltransferase (EC 2.7.8.5), no gene assigned.
- Glycerol-3-phosphate + Octadecanoyl-ACP => ACP + 1-octadecanoyl-sn-glycerol 3-phosphate in the cyrosol. glycerol-3-phosphate acyltransferase (C18:0) (EC 2.3.1.15), no gene assigned.
- CoA + 13-methyl-tetra-decanoyl-ACP <=> ACP + fa3coa in the cyrosol. 13-methyl-tetra-decanoyl-ACP:[acyl-carrier-protein] transferase (EC 2.3.1.0), no gene assigned.
- fa3coa + 1-isopentadecanoyl-sn-glycerol 3-phosphate => CoA + 1,2-diisopentadecanoyl-sn-glycerol 3-phosphate in the cyrosol. isopentadecanoyl-1-acylglycerol-3-phosphate O-acyltransferase (EC 2.3.1.51), no gene assigned.
- ATP + 1,2-Diisopentadecanoyl-sn-glycerol <=> ADP + 1,2-diisopentadecanoyl-sn-glycerol 3-phosphate in the cyrosol. isopentadecanoyl-Diacylglycerol kinase (EC 2.7.1.107), no gene assigned.
- CTP + 1,2-diisopentadecanoyl-sn-glycerol 3-phosphate <=> PPi + CDP-1,2-diisopentadecanoylglycerol in the cyrosol. isopentadecanoyl-phosphatidate cytidylyltransferase (EC 2.7.7.41), no gene assigned.
- Glycerol-3-phosphate + CDP-1,2-diisopentadecanoylglycerol <=> CMP + Diisopentadecanoylphosphatidylglycerophosphate in the cyrosol. isopentadecanoyl-CDPdiacylglycerol:sn-glycerol-3-phosphate 3-phosphatidyltransferase (EC 2.7.8.5), no gene assigned.
- Glycerol-3-phosphate + fa3coa => CoA + 1-isopentadecanoyl-sn-glycerol 3-phosphate in the cyrosol. isopentadecanoyl-glycerol-3-phosphate O-acyltransferase (EC 2.3.1.15), no gene assigned.
- CoA + 14-methyl-hexa-decanoyl-ACP <=> fa12coa + ACP in the cyrosol. 14-methyl-hexa-decanoyl-ACP:[acyl-carrier-protein] transferase (EC 2.3.1.0), no gene assigned.
- CoA + Octodecanoyl-ACP <=> ACP + strcoa in the cyrosol. stearyl-ACP:[acyl-carrier-protein] transferase (EC 2.3.1.3), no gene assigned.
- Glycerol-3-phosphate + strcoa => CoA + 1-octadecanoyl-sn-glycerol 3-phosphate in the cyrosol. stearoyl-glycerol-3-phosphate O-acyltransferase (EC 2.3.1.15), no gene assigned.
- H2O + 1-octadecanoyl-sn-glycerol 3-phosphate <=> H+ + Glycerol-3-phosphate + ocdca in the cyrosol. Lysophospholipase L1 (2-acylglycerophosphotidate, n-C18:0) (periplasm) (EC 3.1.1.5), no gene assigned.
- Glycerol-3-phosphate + CDP-1,2-dioctadec-11-enoylglycerol <=> CMP + Phosphatidylglycerophosphate dioctadec-11-enoyl in the cyrosol. Phosphatidylglycerol synthase (n-C18:1) (EC 2.7.8.5), no gene assigned.
- H2O + 2-dodecanoyl-sn-glycerol 3-phosphate <=> H+ + Glycerol-3-phosphate + ddca in the cyrosol. Lysophospholipase L2 (2-acylglycerophosphotidate, n-C12:0) (EC 3.1.1.5), no gene assigned.
- H2O + 2-hexadec-9-enoyl-sn-glycerol 3-phosphate <=> H+ + hexadecenoate + Glycerol-3-phosphate in the cyrosol. Lysophospholipase L2 (2-acylglycerophosphotidate, n-C16:1) (EC 3.1.1.5), no gene assigned.
- Glycerol-3-phosphate + fa11coa => CoA + 1-isoheptadecanoyl-sn-glycerol 3-phosphate in the cyrosol. isoheptadecanoyl-glycerol-3-phosphate O-acyltransferase (EC 2.3.1.15), no gene assigned.
- fa11coa + 1-isoheptadecanoyl-sn-glycerol 3-phosphate => CoA + 1,2-diisoheptadecanoyl-sn-glycerol 3-phosphate in the cyrosol. isoheptadecanoyl-1-acylglycerol-3-phosphate O-acyltransferase (EC 2.3.1.51), no gene assigned.
- ATP + 1,2-Diisoheptadecanoyl-sn-glycerol <=> ADP + 1,2-diisoheptadecanoyl-sn-glycerol 3-phosphate in the cyrosol. isoheptadecanoyl-Diacylglycerol kinase (EC 2.7.1.107), no gene assigned.
- CTP + 1,2-diisoheptadecanoyl-sn-glycerol 3-phosphate <=> PPi + CDP-1,2-diisoheptadecanoylglycerol in the cyrosol. isoheptadecanoyl-phosphatidate cytidylyltransferase (EC 2.7.7.41), no gene assigned.
- CDP-1,2-diisoheptadecanoylglycerol + L-Serine => H+ + CMP + Diisoheptadecanoylphosphatidylserine in the cyrosol. isoheptadecanoyl-CDPdiacylglycerol-serine O-phosphatidyltransferase (EC 2.7.8.8), encoded by unknown gene.
- 2 H+ + Diisoheptadecanoylphosphatidylserine => CO2 + Diisoheptadecanoylphosphatidylethanolamine in the cyrosol. isoheptadecanoyl-phosphatidylserine decarboxylase (EC 4.1.1.65), encoded by unknown gene.
- H2O + 1-octadec-11-enoyl-sn-glycerol 3-phosphate <=> H+ + octadecenoate + Glycerol-3-phosphate in the cyrosol. Lysophospholipase L1 (2-acylglycerophosphotidate, n-C18:1) (periplasm) (EC 3.1.1.5), no gene assigned.
- Glycerol-3-phosphate + CDP-1,2-ditetradec-7-enoylglycerol <=> CMP + Phosphatidylglycerophosphate ditetradec-7-enoyl in the cyrosol. Phosphatidylglycerol synthase (n-C14:1) (EC 2.7.8.5), no gene assigned.
- Glycerol-3-phosphate + Octadecenoyl-ACP => ACP + 1-octadec-11-enoyl-sn-glycerol 3-phosphate in the cyrosol. glycerol-3-phosphate acyltransferase (C18:1) (EC 2.3.1.15), no gene assigned.
- ACP + Isovaleryl-CoA <=> CoA + isovaleryl-ACP in the cyrosol. 3-methylbutanoyl-CoA:[acyl-carrier-protein] transferase (EC 2.3.1.0), no gene assigned.
- H+ + Malonyl-acyl-carrierprotein- + isovaleryl-ACP => CO2 + ACP + 5-methyl-3-oxo-hexanoyl-ACP in the cyrosol. 3-methylbutanoyl-ACP:malonyl-[acyl-carrier-protein] C-acyltransferase (decarboxylating) (EC 2.3.1.0), no gene assigned.
- CoA + 14-methyl-pentadecanoyl-ACP <=> ACP + fa6coa in the cyrosol. 14-methyl-pentadecanoyl-ACP:[acyl-carrier-protein] transferase (EC 2.3.1.0), no gene assigned.
- 1-isohexadecanoyl-sn-glycerol 3-phosphate + fa6coa => CoA + 1,2-diisohexadecanoyl-sn-glycerol 3-phosphate in the cyrosol. isohexadecanoyl-1-acylglycerol-3-phosphate O-acyltransferase (EC 2.3.1.51), no gene assigned.
- 1,2-diisohexadecanoyl-sn-glycerol 3-phosphate + CTP <=> PPi + CDP-1,2-diisohexadecanoylglycerol in the cyrosol. isohexadecanoyl-phosphatidate cytidylyltransferase (EC 2.7.7.41), no gene assigned.
- Glycerol-3-phosphate + CDP-1,2-diisohexadecanoylglycerol <=> CMP + Diisohexadecanoylphosphatidylglycerophosphate in the cyrosol. isohexadecanoyl-CDPdiacylglycerol:sn-glycerol-3-phosphate 3-phosphatidyltransferase (EC 2.7.8.5), no gene assigned.
- ATP + 1,2-Diisohexadecanoyl-sn-glycerol <=> ADP + 1,2-diisohexadecanoyl-sn-glycerol 3-phosphate in the cyrosol. isohexadecanoyl-Diacylglycerol kinase (EC 2.7.1.107), no gene assigned.
- Glycerol-3-phosphate + fa6coa => CoA + 1-isohexadecanoyl-sn-glycerol 3-phosphate in the cyrosol. isohexadecanoyl-glycerol-3-phosphate O-acyltransferase (EC 2.3.1.15), no gene assigned.
- CoA + 12-methyl-tridecanoyl-ACP <=> ACP + fa1coa in the cyrosol. 12-methyl-tridecanoyl-ACP:[acyl-carrier-protein] transferase (EC 2.3.1.0), no gene assigned.
- Glycerol-3-phosphate + fa1coa => CoA + 1-isotetradecanoyl-sn-glycerol 3-phosphate in the cyrosol. isotetradecanoyl-glycerol-3-phosphate O-acyltransferase (EC 2.3.1.15), no gene assigned.
- fa1coa + 1-isotetradecanoyl-sn-glycerol 3-phosphate => CoA + 1,2-diisotetradecanoyl-sn-glycerol 3-phosphate in the cyrosol. isotetradecanoyl-1-acylglycerol-3-phosphate O-acyltransferase (EC 2.3.1.51), no gene assigned.
- ATP + 1,2-Diisotetradecanoyl-sn-glycerol <=> ADP + 1,2-diisotetradecanoyl-sn-glycerol 3-phosphate in the cyrosol. isotetradecanoyl-Diacylglycerol kinase (EC 2.7.1.107), no gene assigned.
- CTP + 1,2-diisotetradecanoyl-sn-glycerol 3-phosphate <=> PPi + CDP-1,2-diisotetradecanoylglycerol in the cyrosol. isotetradecanoyl-phosphatidate cytidylyltransferase (EC 2.7.7.41), no gene assigned.
- Glycerol-3-phosphate + CDP-1,2-diisotetradecanoylglycerol <=> CMP + Diisotetradecanoylphosphatidylglycerophosphate in the cyrosol. isotetradecanoyl-CDPdiacylglycerol:sn-glycerol-3-phosphate 3-phosphatidyltransferase (EC 2.7.8.5), no gene assigned.
- CoA + 12-methyl-tetra-decanoyl-ACP <=> ACP + fa4coa in the cyrosol. 12-methyl-tetra-decanoyl-ACP:[acyl-carrier-protein] transferase (EC 2.3.1.0), no gene assigned.
- ACP + 2-Methylbutyryl-CoA <=> CoA + 2-methylbutyryl-ACP in the cyrosol. 2-methylbutanoyl-CoA:[acyl-carrier-protein] transferase (EC 2.3.1.0), no gene assigned.
- H+ + Malonyl-acyl-carrierprotein- + 2-methylbutyryl-ACP => CO2 + ACP + 4-methyl-3-oxo-hexanoyl-ACP in the cyrosol. 4-methyl-3-oxo-hexanoyl-ACP:malonyl-[acyl-carrier-protein] C-acyltransferase (decarboxylating) (EC 2.3.1.0), no gene assigned.
- CoA + Myristoyl-ACP <=> ACP + Myristoyl-CoA in the cyrosol. tetradecanoyl-ACP:[acyl-carrier-protein] transferase (EC 2.3.1.1), no gene assigned.
- CoA + 15-methyl-hexa-decanoyl-ACP <=> ACP + fa11coa in the cyrosol. 15-methyl-hexa-decanoyl-ACP:[acyl-carrier-protein] transferase (EC 2.3.1.0), no gene assigned.
- H+ + NADPH + 4-methyl-3-oxo-hexanoyl-ACP <=> NADP + 4-methyl-3-hydroxy-hexanoyl-ACP in the cyrosol. 4-methyl-3-oxo-hexanoyl-ACP:NADP+ oxidoreductase (EC 1.1.1.0), no gene assigned.
- 4-methyl-3-hydroxy-hexanoyl-ACP => H2O + 4-methyl-trans-hex-2-enoyl-ACP in the cyrosol. 4-methyl-3-hydroxy-hexanoyl-ACP hydro-lyase (EC 4.2.1.0), encoded by unknown gene.
- H+ + NADH + 4-methyl-trans-hex-2-enoyl-ACP => NAD + 4-methyl-hexanoyl-ACP in the cyrosol. 4-methyl-trans-hex-2-enoyl-ACP:NAD+ oxidoreductase (A-specific) (EC 1.3.1.0), encoded by unknown gene.
- H+ + Malonyl-acyl-carrierprotein- + 4-methyl-hexanoyl-ACP => CO2 + ACP + 6-methyl-3-oxo-octanoyl-ACP in the cyrosol. 4-methyl-hexanoyl-ACP:malonyl-[acyl-carrier-protein] C-acyltransferase (decarboxylating) (EC 2.3.1.0), no gene assigned.
- H+ + NADPH + 6-methyl-3-oxo-octanoyl-ACP <=> NADP + 6-methyl-3-hydroxy-octanoyl-ACP in the cyrosol. 6-methyl-3-oxo-octanoyl-ACP:NADP+ oxidoreductase (EC 1.1.1.0), no gene assigned.
- 6-methyl-3-hydroxy-octanoyl-ACP => H2O + 6-methyl-trans-oct-2-enoyl-ACP in the cyrosol. 6-methyl-3-hydroxy-octanoyl-ACP hydro-lyase (EC 4.2.1.0), encoded by unknown gene.
- H+ + NADH + 6-methyl-trans-oct-2-enoyl-ACP => NAD + 6-methyl-octanoyl-ACP in the cyrosol. 6-methyl-trans-oct-2-enoyl-ACP:NAD+ oxidoreductase (A-specific) (EC 1.3.1.0), encoded by unknown gene.
- H+ + Malonyl-acyl-carrierprotein- + 6-methyl-octanoyl-ACP => CO2 + ACP + 8-methyl-3-oxo-decanoyl-ACP in the cyrosol. 6-methyl-octanoyl-ACP:malonyl-[acyl-carrier-protein] C-acyltransferase (decarboxylating) (EC 2.3.1.0), no gene assigned.
- H+ + NADPH + 8-methyl-3-oxo-decanoyl-ACP <=> NADP + 8-methyl-3-hydroxy-decanoyl-ACP in the cyrosol. 8-methyl-3-oxo-decanoyl-ACP:NADP+ oxidoreductase (EC 1.1.1.0), no gene assigned.
- 8-methyl-3-hydroxy-decanoyl-ACP => H2O + 8-methyl-trans-dec-2-enoyl-ACP in the cyrosol. 8-methyl-3-hydroxy-decanoyl-ACP hydro-lyase (EC 4.2.1.0), encoded by unknown gene.
- H+ + NADH + 8-methyl-trans-dec-2-enoyl-ACP => NAD + 8-methyl-decanoyl-ACP in the cyrosol. 8-methyl-trans-dec-2-enoyl-ACP:NAD+ oxidoreductase (A-specific) (EC 1.3.1.0), encoded by unknown gene.
- H+ + Malonyl-acyl-carrierprotein- + 8-methyl-decanoyl-ACP => CO2 + ACP + 10-methyl-3-oxo-dodecanoyl-ACP in the cyrosol. 8-methyl-decanoyl-ACP:malonyl-[acyl-carrier-protein] C-acyltransferase (decarboxylating) (EC 2.3.1.0), no gene assigned.
- H+ + NADPH + 10-methyl-3-oxo-dodecanoyl-ACP <=> NADP + 10-methyl-3-hydroxy-dodecanoyl-ACP in the cyrosol. 10-methyl-3-oxo-dodecanoyl-ACP:NADP+ oxidoreductase (EC 1.1.1.0), no gene assigned.
- 10-methyl-3-hydroxy-dodecanoyl-ACP => H2O + 10-methyl-trans-dodec-2-enoyl-ACP in the cyrosol. 10-methyl-3-hydroxy-dodecanoyl-ACP hydro-lyase (EC 4.2.1.0), encoded by unknown gene.
- H+ + NADH + 10-methyl-trans-dodec-2-enoyl-ACP => NAD + 10-methyl-dodecanoyl-ACP in the cyrosol. 10-methyl-trans-dodec-2-enoyl-ACP:NAD+ oxidoreductase (A-specific) (EC 1.3.1.0), encoded by unknown gene.
- H+ + Malonyl-acyl-carrierprotein- + 10-methyl-dodecanoyl-ACP => CO2 + ACP + 12-methyl-3-oxo-tetra-decanoyl-ACP in the cyrosol. 10-methyl-dodecanoyl-ACP:malonyl-[acyl-carrier-protein] C-acyltransferase (decarboxylating) (EC 2.3.1.0), no gene assigned.
- H+ + NADPH + 12-methyl-3-oxo-tetra-decanoyl-ACP <=> NADP + 12-methyl-3-hydroxy-tetra-decanoyl-ACP in the cyrosol. 12-methyl-3-oxo-tetra-decanoyl-ACP:NADP+ oxidoreductase (EC 1.1.1.0), no gene assigned.
- 12-methyl-3-hydroxy-tetra-decanoyl-ACP => H2O + 12-methyl-trans-tetra-dec-2-enoyl-ACP in the cyrosol. 12-methyl-3-hydroxy-tetra-decanoyl-ACP hydro-lyase (EC 4.2.1.0), encoded by unknown gene.
- H+ + NADH + 12-methyl-trans-tetra-dec-2-enoyl-ACP => NAD + 12-methyl-tetra-decanoyl-ACP in the cyrosol. 12-methyl-trans-tetra-dec-2-enoyl-ACP:NAD+ oxidoreductase (A-specific) (EC 1.3.1.0), encoded by unknown gene.
- H+ + Malonyl-acyl-carrierprotein- + 12-methyl-tetra-decanoyl-ACP => CO2 + ACP + 14-methyl-3-oxo-hexa-decanoyl-ACP in the cyrosol. 12-methyl-tetra-decanoyl-ACP:malonyl-[acyl-carrier-protein] C-acyltransferase (decarboxylating) (EC 2.3.1.0), no gene assigned.
- H+ + NADPH + 14-methyl-3-oxo-hexa-decanoyl-ACP <=> NADP + 14-methyl-3-hydroxy-hexa-decanoyl-ACP in the cyrosol. 14-methyl-3-oxo-hexa-decanoyl-ACP:NADP+ oxidoreductase (EC 1.1.1.0), no gene assigned.
- 14-methyl-3-hydroxy-hexa-decanoyl-ACP => H2O + 14-methyl-trans-hexa-dec-2-enoyl-ACP in the cyrosol. 14-methyl-3-hydroxy-hexa-decanoyl-ACP hydro-lyase (EC 4.2.1.0), encoded by unknown gene.
- H+ + NADH + 14-methyl-trans-hexa-dec-2-enoyl-ACP => NAD + 14-methyl-hexa-decanoyl-ACP in the cyrosol. 14-methyl-trans-hexa-dec-2-enoyl-ACP:NAD+ oxidoreductase (A-specific) (EC 1.3.1.0), encoded by unknown gene.
- H+ + NADPH + 5-methyl-3-oxo-hexanoyl-ACP <=> NADP + 5-methyl-3-hydroxy-hexanoyl-ACP in the cyrosol. 5-methyl-3-oxo-hexanoyl-ACP:NADP+ oxidoreductase (EC 1.1.1.0), no gene assigned.
- 5-methyl-3-hydroxy-hexanoyl-ACP => H2O + 5-methyl-trans-hex-2-enoyl-ACP in the cyrosol. 5-methyl-3-hydroxy-hexanoyl-ACP hydro-lyase (EC 4.2.1.0), encoded by unknown gene.
- H+ + NADH + 5-methyl-trans-hex-2-enoyl-ACP => NAD + 5-methyl-hexanoyl-ACP in the cyrosol. 5-methyl-trans-hex-2-enoyl-ACP:NAD+ oxidoreductase (A-specific) (EC 1.3.1.0), encoded by unknown gene.
- H+ + Malonyl-acyl-carrierprotein- + 5-methyl-hexanoyl-ACP => CO2 + ACP + 7-methyl-3-oxo-octanoyl-ACP in the cyrosol. 5-methyl-hexanoyl-ACP:malonyl-[acyl-carrier-protein] C-acyltransferase (decarboxylating) (EC 2.3.1.0), no gene assigned.
- H+ + NADPH + 7-methyl-3-oxo-octanoyl-ACP <=> NADP + 7-methyl-3-hydroxy-octanoyl-ACP in the cyrosol. 7-methyl-3-oxo-octanoyl-ACP:NADP+ oxidoreductase (EC 1.1.1.0), no gene assigned.
- 7-methyl-3-hydroxy-octanoyl-ACP => H2O + 7-methyl-trans-oct-2-enoyl-ACP in the cyrosol. 7-methyl-3-hydroxy-octanoyl-ACP hydro-lyase (EC 4.2.1.0), encoded by unknown gene.
- H+ + NADH + 7-methyl-trans-oct-2-enoyl-ACP => NAD + 7-methyl-octanoyl-ACP in the cyrosol. 7-methyl-trans-oct-2-enoyl-ACP:NAD+ oxidoreductase (A-specific) (EC 1.3.1.0), encoded by unknown gene.
- H+ + Malonyl-acyl-carrierprotein- + 7-methyl-octanoyl-ACP => CO2 + ACP + 9-methyl-3-oxo-decanoyl-ACP in the cyrosol. 7-methyl-octanoyl-ACP:malonyl-[acyl-carrier-protein] C-acyltransferase (decarboxylating) (EC 2.3.1.0), no gene assigned.
- H+ + NADPH + 9-methyl-3-oxo-decanoyl-ACP <=> NADP + 9-methyl-3-hydroxy-decanoyl-ACP in the cyrosol. 9-methyl-3-oxo-decanoyl-ACP:NADP+ oxidoreductase (EC 1.1.1.0), no gene assigned.
- 9-methyl-3-hydroxy-decanoyl-ACP => H2O + 9-methyl-trans-dec-2-enoyl-ACP in the cyrosol. 9-methyl-3-hydroxy-decanoyl-ACP hydro-lyase (EC 4.2.1.0), encoded by unknown gene.
- H+ + NADH + 9-methyl-trans-dec-2-enoyl-ACP => NAD + 9-methyl-decanoyl-ACP in the cyrosol. 9-methyl-trans-dec-2-enoyl-ACP:NAD+ oxidoreductase (A-specific) (EC 1.3.1.0), encoded by unknown gene.
- H+ + Malonyl-acyl-carrierprotein- + 9-methyl-decanoyl-ACP => CO2 + ACP + 11-methyl-3-oxo-dodecanoyl-ACP in the cyrosol. 9-methyl-decanoyl-ACP:malonyl-[acyl-carrier-protein] C-acyltransferase (decarboxylating) (EC 2.3.1.0), no gene assigned.